AAA023D18 (celawson87/reverseEcology): Glycolysis / Gluconeogenesis
Organism: an organism or community that the file does not name
15 reactions and 20 genes.
The model file names no subsystems; reactions are grouped by the subsystem or pathway that their identifiers have in BiGG, VMH, KEGG or MetaCyc, so a group may be only a fragment of its pathway.

reaction | equation | compartment | EC | gene rule | PMID
rxn00459_c: 2-Phospho-D-glycerate hydro-lyase | 2-Phospho-D-glycerate <-> H2O + Phosphoenolpyruvate | cytosol | 4.2.1.11 | AAA023D18_CDS_1500 or AAA023D18_CDS_1096 | -
rxn00148_c: ATP:pyruvate O2-phosphotransferase | ATP + Pyruvate <-> ADP + Phosphoenolpyruvate | cytosol | 2.7.1.40 | AAA023D18_CDS_1078 | -
rxn00499_c: (S)-Lactate:NAD+ oxidoreductase | NAD + L-Lactate <-> NADH + Pyruvate + H+ | cytosol | 1.1.1.27 | AAA023D18_CDS_927 or AAA023D18_CDS_1273 | -
rxn00011_c: pyruvate:thiamin diphosphate acetaldehydetransferase | Pyruvate + TPP + H+ -> CO2 + 2-Hydroxyethyl-ThPP | cytosol | 1.2.4.1, 2.2.1.6, 4.1.1.1 | (AAA023D18_CDS_1353 and unknown gene) or (AAA023D18_CDS_1454 or AAA023D18_CDS_1528) | -
rxn02342_c: 2-(alpha-Hydroxyethyl)thiamine diphosphate:lipoamide | Lipoamide + 2-Hydroxyethyl-ThPP <-> TPP + S-Acetyldihydrolipoamide | cytosol | 1.2.4.1 | AAA023D18_CDS_1454 or AAA023D18_CDS_1528 | -
rxn00781_c: D-Glyceraldehyde-3-phosphate:NAD+ oxidoreductase(phosphorylating) | NAD + Phosphate + Glyceraldehyde3-phosphate <-> NADH + 1,3-Bisphospho-D-glycerate | cytosol | 1.2.1.12, 1.2.1.59 | AAA023D18_CDS_1061 | -
rxn01100_c: ATP:3-phospho-D-glycerate 1-phosphotransferase | ATP + H+ + 3-Phosphoglycerate <-> ADP + 1,3-Bisphospho-D-glycerate | cytosol | 2.7.2.3 | AAA023D18_CDS_1060 | -
rxn01169_c: ATP:D-glucose 6-phosphotransferase | ATP + beta-D-Glucose <-> ADP + beta-D-Glucose 6-phosphate | cytosol | 2.7.1.1, 2.7.1.2 | AAA023D18_CDS_1333 | -
rxn02380_c: beta-D-Glucose 6-phosphate ketol-isomerase | beta-D-Glucose 6-phosphate <-> D-fructose-6-phosphate | cytosol | 5.3.1.9 | AAA023D18_CDS_1056 | -
rxn01977_c: alpha-D-Glucose 6-phosphate ketol-isomerase | D-glucose-6-phosphate <-> beta-D-Glucose 6-phosphate | cytosol | 5.1.3.15, 5.3.1.9 | AAA023D18_CDS_1056 | -
rxn00543_c: Ethanol:NAD+ oxidoreductase | NAD + Ethanol <-> NADH + H+ + Acetaldehyde | cytosol | 1.1.1.1, 1.1.1.71 | AAA023D18_CDS_1532 | -
rxn00506_c: Acetaldehyde:NAD+ oxidoreductase | H2O + NAD + Acetaldehyde -> NADH + Acetate + 2 H+ | cytosol | 1.2.1.3, 1.2.1.5 | AAA023D18_CDS_1514 or AAA023D18_CDS_1162 or AAA023D18_CDS_1102 or AAA023D18_CDS_1161 | -
rxn00175_c: Acetate:CoA ligase (AMP-forming) | ATP + CoA + Acetate + H+ <-> PPi + AMP + Acetyl-CoA | cytosol | 6.2.1.1 | AAA023D18_CDS_884 | -
rxn01106_c: 2-Phospho-D-glycerate 2,3-phosphomutase | 2-Phospho-D-glycerate <-> 3-Phosphoglycerate | cytosol | 5.4.2.1, 5.4.2.11, 5.4.2.12 | AAA023D18_CDS_1224 | -
rxn00747_c: D-Glyceraldehyde-3-phosphate ketol-isomerase | Glyceraldehyde3-phosphate <-> Glycerone-phosphate | cytosol | 5.3.1.1 | AAA023D18_CDS_1059 | -